# Cardiolipin Biosynthesis CL(12:0/15:1(11Z)/15:1(11Z)/26:1(9Z)) (SMP0006148, PW006946)

Organism: Saccharomyces cerevisiae
Category: Metabolite Pathway / Metabolic

## Reactions
1. Hydrogen Ion + Glycerone phosphate + NADPH => NADP + Glycerol 3-phosphate
2. (2E)-Hexadecenoyl-CoA + Glycerol 3-phosphate => Coenzyme A + 1-palmitoylglycerol 3-phosphate; catalysed by Glycerol-3-phosphate O-acyltransferase (GPT2, SCT1)
3. Palmityl-CoA + 1-palmitoylglycerol 3-phosphate => Coenzyme A + PA(12:0/15:1(11Z)); catalysed by oleoyl-CoA: lysophosphatidate acyltransferase (LOA1, ALE1, TGL4, SLC1, TGL5)
4. Transport: PA(12:0/15:1(11Z)) [Mitochondrial Outer Membrane] => PA(12:0/15:1(11Z)) [Inner Membrane]; transporter: Ups1/Mdm35p heterodimer (UPS1, MDM35)
5. Transport: PA(12:0/15:1(11Z)) [Endoplasmic Reticulum] => PA(12:0/15:1(11Z)) [Mitochondrial Outer Membrane]; transporter: ERMES COMPLEX (MMM1, MDM12, MDM10, MDM34)
6. Cytidine triphosphate + Hydrogen Ion + PA(12:0/15:1(11Z)) => CDP-DG(12:0/15:1(11Z)) + Pyrophosphate; catalysed by Phosphatidate cytidylyltransferase (CDS1, TAM41); EC 2.7.7.41
7. CDP-DG(12:0/15:1(11Z)) + Glycerol 3-phosphate => Cytidine monophosphate + PGP(16:0/16:0) + Hydrogen Ion; catalysed by CDP-diacylglycerol--glycerol-3-phosphate 3-phosphatidyltransferase (PGS1); EC 2.7.8.5
8. Water + PGP(16:0/16:0) => PG(16:0/16:0) + Phosphate; catalysed by Phosphatidylglycerophosphatase GEP4, mitochondrial (GEP4); EC 3.1.3.27
9. PG(16:0/16:0) + CDP-DG(15:1(11Z)/26:1(9Z)) => Cytidine monophosphate + Hydrogen Ion + CL(12:0/15:1(11Z)/15:1(11Z)/26:1(9Z)); catalysed by Cardiolipin synthase (CMP-forming) (CRD1); EC 2.7.8.41
10. CL(12:0/15:1(11Z)/15:1(11Z)/26:1(9Z)) => CL(12:0/15:1(11Z)/15:1(11Z)/26:1(9Z)) (the change is not specified)
11. CL(12:0/15:1(11Z)/15:1(11Z)/26:1(9Z)) => 1-MLCL(0:0/16:0/16:0/16:0); catalysed by lipase Cldp1 (CENPK1137D_3078)
12. 1-MLCL(0:0/16:0/16:0/16:0) => 2-MLCL(16:0/16:0/16:0/0:0)
13. 2-MLCL(16:0/16:0/16:0/0:0) => 2-MLCL(16:0/16:0/16:0/0:0) (the change is not specified)
14. 2-MLCL(16:0/16:0/16:0/0:0) => CL(12:0/15:1(11Z)/15:1(11Z)/26:1(9Z)); catalysed by transacylase Taz1p (CENPK1137D_1833)

## Proteins
Glycerol-3-phosphate O-acyltransferase 2 (GPT2, P36148); Glycerol-3-phosphate O-acyltransferase 1 (SCT1, P32784); acyl-CoA:lyso-phospholipid acyltransferase (ALE1, Q08548); Probable 1-acyl-sn-glycerol-3-phosphate acyltransferase (SLC1, P33333); Lipase 4 (TGL4, P36165); Lysophosphatidic acid:oleoyl-CoA acyltransferase 1 (LOA1, Q06508); Lipase 5 (TGL5, Q12043); CDP-diacylglycerol--glycerol-3-phosphate 3-phosphatidyltransferase (PGS1, P25578); Phosphatidate cytidylyltransferase, mitochondrial (TAM41, P53230); Phosphatidylglycerophosphatase GEP4, mitochondrial (GEP4, P38812); Protein UPS1, mitochondrial (UPS1, Q05776); Mitochondrial distribution and morphology protein 34 (MDM34, P53083); Phosphatidate cytidylyltransferase (CDS1, P38221); Mitochondrial distribution and morphology protein 35 (MDM35, O60200); Maintenance of mitochondrial morphology protein 1 (MMM1, P41800); Mitochondrial distribution and morphology protein 10 (MDM10, P18409); Mitochondrial distribution and morphology protein 12 (MDM12, Q92328); Cardiolipin synthase (CMP-forming) (CRD1, Q07560); lipase Cldp1 (CENPK1137D_3078, N1P9W4); transacylase Taz1p (CENPK1137D_1833, N1NWI7)

## Metabolites
(2E)-Hexadecenoyl-CoA; 1-MLCL(0:0/16:0/16:0/16:0); 1-palmitoylglycerol 3-phosphate; 2-MLCL(16:0/16:0/16:0/0:0); CDP-DG(12:0/15:1(11Z)); CDP-DG(15:1(11Z)/26:1(9Z)); CL(12:0/15:1(11Z)/15:1(11Z)/26:1(9Z)); Coenzyme A; Cytidine monophosphate; Cytidine triphosphate; Glycerol 3-phosphate; Glycerone phosphate; Hydrogen Ion; NADP; NADPH; PA(12:0/15:1(11Z)); PG(16:0/16:0); PGP(16:0/16:0); Palmityl-CoA; Phosphate; Pyrophosphate; Water

## Description
The biosynthesis of cardiolipin (CL) begins in the endoplasmic reticulum. Glycerone phosphate interacts with an NADPH resulting in the release of NADP and glycerol 3-phosphate. Glycerol 3-phosphate reacts with glycerol-3-phosphate O-acyltransferase resulting in the release of 1-acyl-sn-glycerol 3-phosphate (lysophosphatidic acid or LysoPA). The resulting compound reacts with an acyl-CoA via lysophosphatidate acyltransferase, resulting in the release of a phosphatidic acid (PA or 1,2-diacyl-sn-glycerol 3-phosphate). Phosphatidic acid is transported to the mitochondrial outer membrane. Once in, it gets transported into the mitochondrial inner membrane. The phosphatidic acid reacts with cytidine triphosphate through a phosphatidate cytidyltransferase resulting in the release of a CDP-diacylglycerol (CDP-DG). The resulting compound reacts with a glycerol 3-phosphate through a CDP-diacylglycerol-glycerol-3-phosphate 3-phosphatidyltransferase resulting in the release of cytidine monophosphate and phosphatidylglycerophosphate (PGP). PGP reacts with phosphatidylglycerophosphatase GEP4 resulting in the release of phosphatidylglycerol (PG). PG reacts with a CDP-DG through a cardiolipin synthase resulting in the release of CL and cytidine monophosphate. Cardiolipin remodelling begins with the removal of an acyl chain to form 1-monolysocardiolipin (1-MLCL) via the lipase Cld1p. This is followed by the enzyme Taz1p transferring an acyl chain from a phospholipid (e.g. phosphatidylcholine) to reform cardiolipin.

## References
PMID 8196651, PMID 7961476, PMID 15210723, PMID 7476212, PMID 8789261, PMID 9169874, PMID 11544256, PMID 8196765, PMID 24374639, PMID 7608137, PMID 1332308, PMID 8972579, PMID 8203164